259315.0 (lanl/friendlyNets): Lysine biosynthesis
Organism: uncultured Faecalibacterium sp.
14 reactions and 8 genes.
The model file names no subsystems; reactions are grouped by the subsystem or pathway that their identifiers have in BiGG, VMH, KEGG or MetaCyc, so a group may be only a fragment of its pathway.

1. N-Succinyl-LL-2,6-diaminoheptanedioate amidohydrolase (rxn01973_c0), EC 3.5.1.18
   N-Succinyl-L-2,6-diaminopimelate + H2O <=> Succinate + LL-2,6-Diaminopimelate  (cytosol)
   Genes: SCH56640.1

2. LL-2,6-Diaminoheptanedioate 2-epimerase (rxn01974_c0), EC 5.1.1.7
   LL-2,6-Diaminopimelate <=> meso-2,6-Diaminopimelate  (cytosol)
   Genes: SCH88527.1

3. UDP-N-acetylmuramoyl-L-alanyl-D-glutamate:(L)-meso-2,6-diaminoheptanedioate gamma-ligase (ADP-forming) (rxn02011_c0), EC 6.3.2.13
   UDP-N-acetylmuramoyl-L-alanyl-D-glutamate + ATP + meso-2,6-Diaminopimelate => UDP-N-acetylmuramoyl-L-alanyl-D-gamma-glutamyl-meso-2-6-diaminopimelate + ADP + Phosphate + H+  (cytosol)
   Genes: SCH03772.1

4. UDP-N-acetylmuramoyl-L-alanyl-D-glutamyl-meso-2,6-diaminoheptanedioate:D-alanyl-D-alanine ligase(ADP-forming) (rxn03164_c0), EC 6.3.2.10, 6.3.2.15
   ATP + Ala-Ala + UDP-N-acetylmuramoyl-L-alanyl-D-gamma-glutamyl-meso-2-6-diaminopimelate => ADP + Phosphate + H+ + UDP-N-acetylmuramoyl-L-alanyl-D-glutamyl-6-carboxy-L-lysyl-D-alanyl- D-alanine  (cytosol)
   Genes: SCH03956.1

5. meso-2,6-diaminoheptanedioate carboxy-lyase (L-lysine-forming) (rxn00313_c0), EC 4.1.1.20
   H+ + meso-2,6-Diaminopimelate => CO2 + L-Lysine  (cytosol)
   Genes: SCH80446.1

6. LL-2,6-diaminoheptanedioate:2-oxoglutarate aminotransferase (rxn07441_c0), EC 2.6.1.83
   2-Oxoglutarate + LL-2,6-Diaminopimelate => tetrahydrodipicolinate + H2O + L-Glutamate + H+  (cytosol)
   Genes: SCH88505.1

7. Acetyl-L,L-diaminopimelate aminotransferase (rxn03086_c0), EC 2.6.1.-
   L-2-Acetamido-6-oxopimelate + L-Glutamate => N-acetyl-LL-2,6-diaminopimelate + 2-Oxoglutarate  (cytosol)

8. N6-Acetyl-LL-2,6-diaminoheptanedioate amidohydrolase (rxn01972_c0), EC 3.5.1.47
   H2O + N-acetyl-LL-2,6-diaminopimelate => Acetate + LL-2,6-Diaminopimelate  (cytosol)

9. 2,3,4,5-Tetrahydrodipicolinate:NADP+ oxidoreductase (rxn02929_c0), EC 1.3.1.26
   NADP + tetrahydrodipicolinate <=> NADPH + H+ + Dihydrodipicolinate  (cytosol)
   Genes: SCH14431.1

10. 2,3,4,5-tetrahydrodipicolinate:NADP+ 4-oxidoreductase (rxn39452_c0)
   H2O + NADP + tetrahydrodipicolinate <=> NADPH + H+ + (2S,4S)-4-Hydroxy-2,3,4,5-tetrahydrodipicolinate  (cytosol)
   Genes: SCH14431.1

11. L-aspartate-4-semialdehyde hydro-lyase [adding pyruvate and cyclizing; (2S,4S)-4-hydroxy-2,3,4,5-tetrahydrodipicolinate-forming] (rxn40037_c0), EC 4.3.3.7
   Pyruvate + L-Aspartate4-semialdehyde <=> (2S,4S)-4-Hydroxy-2,3,4,5-tetrahydrodipicolinate + H2O + H+  (cytosol)
   Genes: SCH14408.1

12. 2,3,4,5-tetrahydrodipicolinate:NAD+ 4-oxidoreductase (rxn39451_c0), EC 1.17.1.8
   H2O + NAD + tetrahydrodipicolinate <=> NADH + H+ + (2S,4S)-4-Hydroxy-2,3,4,5-tetrahydrodipicolinate  (cytosol)
   Genes: SCH14431.1

13. Acetyl-CoA:L-2,3,4,5-tetrahydrodipicolinate N2-acetyltransferase (rxn03030_c0), EC 2.3.1.89
   H2O + Acetyl-CoA + tetrahydrodipicolinate => CoA + L-2-Acetamido-6-oxopimelate  (cytosol)

14. rxn03012 (rxn03012_c0), EC 3.5.99.-
   L-2-Amino-6-oxopimelate => H2O + H+ + tetrahydrodipicolinate  (cytosol)

Genes: SCH88527.1, SCH03772.1, SCH80446.1, SCH88505.1, SCH03956.1, SCH14431.1, SCH56640.1, SCH14408.1